A KEGG organism pathway
Organism: Aeromonas hydrophila ML09-119 (Prokaryotes > Bacteria > other Gammaproteobacteria > Aeromonas)
Derived from the reference map by orthology, which does not show that the pathway is active here.

Reaction sequence 1:
1. D-Fructose 6-phosphate => D-Glucosamine 6-phosphate. L-Glutamine + D-Fructose 6-phosphate <=> L-Glutamate + D-Glucosamine 6-phosphate (R00768, EC 2.6.1.16). Catalysed by glutamine---fructose-6-phosphate transaminase (isomerizing): AHML_22150.
2. D-Glucosamine 6-phosphate => alpha-D-Glucosamine 1-phosphate. alpha-D-Glucosamine 1-phosphate <=> D-Glucosamine 6-phosphate (R02060, EC 5.4.2.10). Catalysed by phosphoglucosamine mutase: glmM (AHML_17685).
3. alpha-D-Glucosamine 1-phosphate => N-Acetyl-alpha-D-glucosamine 1-phosphate. Acetyl-CoA + alpha-D-Glucosamine 1-phosphate <=> CoA + N-Acetyl-alpha-D-glucosamine 1-phosphate (R05332, EC 2.3.1.157). Catalysed by bifunctional UDP-N-acetylglucosamine pyrophosphorylase / glucosamine-1-phosphate N-acetyltransferase: AHML_22180.
4. N-Acetyl-alpha-D-glucosamine 1-phosphate => UDP-N-acetyl-alpha-D-glucosamine. UTP + N-Acetyl-alpha-D-glucosamine 1-phosphate <=> Diphosphate + UDP-N-acetyl-alpha-D-glucosamine (R00416, EC 2.7.7.23). Catalysed by bifunctional UDP-N-acetylglucosamine pyrophosphorylase / glucosamine-1-phosphate N-acetyltransferase: AHML_22180.
5. UDP-N-acetyl-alpha-D-glucosamine => UDP-N-acetyl-3-(1-carboxyvinyl)-D-glucosamine. Phosphoenolpyruvate + UDP-N-acetyl-alpha-D-glucosamine <=> UDP-N-acetyl-3-(1-carboxyvinyl)-D-glucosamine + Orthophosphate (R00660, EC 2.5.1.7). Catalysed by UDP-N-acetylglucosamine 1-carboxyvinyltransferase: AHML_20840.
6. UDP-N-acetyl-3-(1-carboxyvinyl)-D-glucosamine => UDP-N-acetylmuramate. UDP-N-acetylmuramate + NAD+ <=> UDP-N-acetyl-3-(1-carboxyvinyl)-D-glucosamine + NADH + H+ (R03191, EC 1.3.1.98). Catalysed by UDP-N-acetylmuramate dehydrogenase: AHML_21310. Alternatively: UDP-N-acetylmuramate + NADP+ <=> UDP-N-acetyl-3-(1-carboxyvinyl)-D-glucosamine + NADPH + H+ (R03192, EC 1.3.1.98). Catalysed by UDP-N-acetylmuramate dehydrogenase: AHML_21310.

Reaction sequence 2:
1. Sedoheptulose 7-phosphate <=> D-glycero-beta-D-manno-Heptose 7-phosphate (R05645, EC 5.3.1.28). Catalysed by D-sedoheptulose 7-phosphate isomerase: gmhA (AHML_08695).
2. D-glycero-beta-D-manno-Heptose 7-phosphate => D-glycero-beta-D-manno-Heptose 1,7-bisphosphate. ATP + D-glycero-beta-D-manno-Heptose 7-phosphate <=> ADP + D-glycero-beta-D-manno-Heptose 1,7-bisphosphate (R05646, EC 2.7.1.167). Catalysed by D-beta-D-heptose 7-phosphate kinase / D-beta-D-heptose 1-phosphate adenosyltransferase: AHML_20010.
3. D-glycero-beta-D-manno-Heptose 1,7-bisphosphate => D-glycero-beta-D-manno-Heptose 1-phosphate. D-glycero-beta-D-manno-Heptose 1,7-bisphosphate + H2O <=> D-glycero-beta-D-manno-Heptose 1-phosphate + Orthophosphate (R05647, EC 3.1.3.82). Catalysed by D-glycero-D-manno-heptose 1,7-bisphosphate phosphatase: AHML_21200.
4. D-glycero-beta-D-manno-Heptose 1-phosphate => ADP-D-glycero-beta-D-manno-heptose. ATP + D-glycero-beta-D-manno-Heptose 1-phosphate <=> Diphosphate + ADP-D-glycero-beta-D-manno-heptose (R05644, EC 2.7.7.70). Catalysed by D-beta-D-heptose 7-phosphate kinase / D-beta-D-heptose 1-phosphate adenosyltransferase: AHML_20010.
5. ADP-D-glycero-beta-D-manno-heptose <=> ADP-L-glycero-beta-D-manno-heptose (R05176, EC 5.1.3.20). Catalysed by ADP-L-glycero-D-manno-heptose 6-epimerase: AHML_22065.

Reaction sequence 3:
1. D-Ribulose 5-phosphate => D-Arabinose 5-phosphate. D-Arabinose 5-phosphate <=> D-Ribulose 5-phosphate (R01530, EC 5.3.1.13). Catalysed by arabinose-5-phosphate isomerase: AHML_20805.
2. D-Arabinose 5-phosphate => 3-Deoxy-D-manno-octulosonate 8-phosphate. 3-Deoxy-D-manno-octulosonate 8-phosphate + Orthophosphate <=> Phosphoenolpyruvate + D-Arabinose 5-phosphate + H2O (R03254, EC 2.5.1.55). Catalysed by 2-dehydro-3-deoxyphosphooctonate aldolase (KDO 8-P synthase): AHML_16920.
3. 3-Deoxy-D-manno-octulosonate 8-phosphate => 3-Deoxy-D-manno-octulosonate. 3-Deoxy-D-manno-octulosonate 8-phosphate + H2O <=> 3-Deoxy-D-manno-octulosonate + Orthophosphate (R03350, EC 3.1.3.45). Catalysed by 3-deoxy-D-manno-octulosonate 8-phosphate phosphatase (KDO 8-P phosphatase): AHML_20800.
4. 3-Deoxy-D-manno-octulosonate => CMP-3-deoxy-D-manno-octulosonate. CTP + 3-Deoxy-D-manno-octulosonate <=> Diphosphate + CMP-3-deoxy-D-manno-octulosonate (R03351, EC 2.7.7.38). Catalysed by 3-deoxy-manno-octulosonate cytidylyltransferase (CMP-KDO synthetase): AHML_14845.

Reaction sequence 4:
1. alpha-D-Glucose => alpha-D-Glucose 6-phosphate. ATP + alpha-D-Glucose <=> ADP + alpha-D-Glucose 6-phosphate (R01786, EC 2.7.1.2). Catalysed by glucokinase: AHML_07330. Alternatively: Polyphosphate + alpha-D-Glucose <=> Polyphosphate + alpha-D-Glucose 6-phosphate (R02189, EC 2.7.1.63). Catalysed by polyphosphate glucokinase: AHML_04640.
2. alpha-D-Glucose 6-phosphate => D-Glucose 1-phosphate. D-Glucose 1-phosphate <=> alpha-D-Glucose 6-phosphate (R00959, EC 5.4.2.2). Catalysed by phosphoglucomutase: AHML_08530.
3. D-Glucose 1-phosphate => UDP-glucose. UTP + D-Glucose 1-phosphate <=> Diphosphate + UDP-glucose (R00289, EC 2.7.7.9). Catalysed by UTP--glucose-1-phosphate uridylyltransferase: AHML_18560.

Reaction sequence 5:
1. UDP-glucose => UDP-glucuronate. UDP-glucose + H2O + 2 NAD+ <=> UDP-glucuronate + 2 NADH + 2 H+ (R00286, EC 1.1.1.22). Catalysed by UDPglucose 6-dehydrogenase: AHML_05305.
2. UDP-glucuronate => UDP-L-Ara4O. UDP-glucuronate + NAD+ <=> UDP-L-Ara4O + CO2 + NADH + H+ (R07658, EC 1.1.1.305). Catalysed by UDP-4-amino-4-deoxy-L-arabinose formyltransferase / UDP-glucuronic acid dehydrogenase (UDP-4-keto-hexauronic acid decarboxylating): AHML_05290.
3. UDP-L-Ara4O => UDP-L-Ara4N. UDP-L-Ara4O + L-Glutamate <=> UDP-L-Ara4N + 2-Oxoglutarate (R07659, EC 2.6.1.87). Catalysed by UDP-4-amino-4-deoxy-L-arabinose-oxoglutarate aminotransferase: AHML_05300.
4. UDP-L-Ara4N => UDP-L-Ara4FN. 10-Formyltetrahydrofolate + UDP-L-Ara4N <=> Tetrahydrofolate + UDP-L-Ara4FN (R07660, EC 2.1.2.13). Catalysed by UDP-4-amino-4-deoxy-L-arabinose formyltransferase / UDP-glucuronic acid dehydrogenase (UDP-4-keto-hexauronic acid decarboxylating): AHML_05290.
5. UDP-L-Ara4FN => Undecaprenyl phosphate alpha-L-Ara4FN. UDP-L-Ara4FN + di-trans,poly-cis-Undecaprenyl phosphate <=> Undecaprenyl phosphate alpha-L-Ara4FN + UDP (R07661, EC 2.4.2.53). Catalysed by undecaprenyl-phosphate 4-deoxy-4-formamido-L-arabinose transferase: AHML_05295.
6. Undecaprenyl phosphate alpha-L-Ara4FN => Undecaprenyl phosphate alpha-L-Ara4N. Undecaprenyl phosphate alpha-L-Ara4FN + H2O <=> Undecaprenyl phosphate alpha-L-Ara4N + Formate (R07662, EC 3.5.1.-). Catalysed by undecaprenyl phosphate-alpha-L-ara4FN deformylase: AHML_05285.

Reaction sequence 6:
1. D-Glucose 1-phosphate => dTDP-glucose. dTTP + D-Glucose 1-phosphate <=> Diphosphate + dTDP-glucose (R02328, EC 2.7.7.24). Catalysed by glucose-1-phosphate thymidylyltransferase: AHML_15505, AHML_15590.
2. dTDP-glucose => dTDP-4-oxo-6-deoxy-D-glucose. dTDP-glucose <=> dTDP-4-oxo-6-deoxy-D-glucose + H2O (R06513, EC 4.2.1.46). Catalysed by dTDP-glucose 4,6-dehydratase: AHML_15595.
3. dTDP-4-oxo-6-deoxy-D-glucose <=> dTDP-4-dehydro-beta-L-rhamnose (R06514, EC 5.1.3.13). Catalysed by dTDP-4-dehydrorhamnose 3,5-epimerase: AHML_15500.
4. dTDP-4-dehydro-beta-L-rhamnose => dTDP-L-rhamnose. dTDP-L-rhamnose + NADP+ <=> dTDP-4-dehydro-beta-L-rhamnose + NADPH + H+ (R02777, EC 1.1.1.133). Catalysed by dTDP-4-dehydrorhamnose reductase: AHML_15510.

Reaction sequence 7:
1. 1,6-Anhydro-N-acetyl-beta-muramate => N-Acetylmuramic acid 6-phosphate. ATP + 1,6-Anhydro-N-acetyl-beta-muramate + H2O <=> ADP + N-Acetylmuramic acid 6-phosphate (R12755, EC 2.7.1.170). Catalysed by anhydro-N-acetylmuramic acid kinase: anmK (AHML_16785).
2. N-Acetylmuramic acid 6-phosphate => N-Acetylmuramate. N-Acetylmuramic acid 6-phosphate + H2O <=> N-Acetylmuramate + Orthophosphate (R11785, EC 3.1.3.105). Catalysed by N-acetyl-D-muramate 6-phosphate phosphatase: AHML_11270.
3. N-Acetylmuramate => N-Acetylmuramic acid alpha-1-phosphate. N-Acetylmuramate + ATP <=> N-Acetylmuramic acid alpha-1-phosphate + ADP (R11024, EC 2.7.1.221). Catalysed by N-acetylmuramate 1-kinase: AHML_04785.
4. N-Acetylmuramic acid alpha-1-phosphate => UDP-N-acetylmuramate. N-Acetylmuramic acid alpha-1-phosphate + UTP <=> UDP-N-acetylmuramate + Diphosphate (R11025, EC 2.7.7.99). Catalysed by N-acetyl-alpha-D-muramate 1-phosphate uridylyltransferase: AHML_04790.

Reaction sequence 8:
1. D-Fructose 6-phosphate <=> D-Mannose 6-phosphate. D-Mannose 6-phosphate <=> D-Fructose 6-phosphate (R00772, EC 5.3.1.8). Catalysed by mannose-6-phosphate isomerase: AHML_07755.
2. D-Mannose 6-phosphate <=> D-Mannose 1-phosphate (R01818, EC 5.4.2.8). Catalysed by phosphomannomutase: AHML_15520.
3. D-Mannose 1-phosphate => GDP-mannose. GTP + D-Mannose 1-phosphate <=> Diphosphate + GDP-mannose (R00885, EC 2.7.7.13). Catalysed by mannose-1-phosphate guanylyltransferase: AHML_15530.

Reaction sequence 9:
1. alpha-D-Galactose => alpha-D-Galactose 1-phosphate. ATP + alpha-D-Galactose <=> ADP + alpha-D-Galactose 1-phosphate (R01092, EC 2.7.1.6). Catalysed by galactokinase: AHML_21625.
2. alpha-D-Galactose 1-phosphate => UDP-alpha-D-galactose. UDP-glucose + alpha-D-Galactose 1-phosphate <=> D-Glucose 1-phosphate + UDP-alpha-D-galactose (R00955, EC 2.7.7.12). Catalysed by UDPglucose--hexose-1-phosphate uridylyltransferase: AHML_21620.

Reaction sequence 10:
1. GDP-mannose => GDP-4-dehydro-6-deoxy-D-mannose. GDP-mannose <=> GDP-4-dehydro-6-deoxy-D-mannose + H2O (R00888, EC 4.2.1.47). Catalysed by GDPmannose 4,6-dehydratase: AHML_15545.
2. GDP-4-dehydro-6-deoxy-D-mannose => GDP-L-fucose. GDP-L-fucose + NADP+ <=> GDP-4-dehydro-6-deoxy-D-mannose + NADPH + H+ (R05692, EC 1.1.1.271). Catalysed by GDP-L-fucose synthase: GDP-L-fucose synthetase (AHML_15540).

Reaction sequence 11 (genes listed for only part of it):
1. Sedoheptulose 7-phosphate <=> D-glycero-alpha-D-manno-Heptose 7-phosphate (R09769, EC 5.3.1.28). Catalysed by D-sedoheptulose 7-phosphate isomerase: gmhA.
2. D-glycero-alpha-D-manno-Heptose 7-phosphate => D-glycero-alpha-D-manno-Heptose 1,7-bisphosphate. Reaction R09770. No gene is listed for this step.
3. D-glycero-alpha-D-manno-Heptose 1,7-bisphosphate => D-glycero-alpha-D-manno-Heptose 1-phosphate. D-glycero-alpha-D-manno-Heptose 1,7-bisphosphate + H2O <=> D-glycero-alpha-D-manno-Heptose 1-phosphate + Orthophosphate (R09771, EC 3.1.3.83). Catalysed by D-glycero-D-manno-heptose 1,7-bisphosphate phosphatase: AHML_21200.
4. D-glycero-alpha-D-manno-Heptose 1-phosphate => GDP-D-glycero-alpha-D-manno-heptose. Reaction R09772. No gene is listed for this step.

Further reactions:
- UDP-N-acetyl-alpha-D-glucosamine => UDP-2-acetamido-2,6-dideoxy-beta-L-arabino-hexos-4-ulose. UDP-N-acetyl-alpha-D-glucosamine <=> UDP-2-acetamido-2,6-dideoxy-beta-L-arabino-hexos-4-ulose + H2O (R09697, EC 4.2.1.115). Catalysed by UDP-N-acetylglucosamine 4,6-dehydratase: AHML_09440.
- UDP-2-acetamido-3-amino-2,3-dideoxy-alpha-D-glucuronate => UDP-2,3-diacetamido-2,3-dideoxy-alpha-D-glucuronate. Acetyl-CoA + UDP-2-acetamido-3-amino-2,3-dideoxy-alpha-D-glucuronate <=> CoA + UDP-2,3-diacetamido-2,3-dideoxy-alpha-D-glucuronate (R10100, EC 2.3.1.201). Catalysed by UDP-2-acetamido-3-amino-2,3-dideoxy-glucuronate N-acetyltransferase: AHML_15580.
- N-Acetyl-D-glucosamine => N-Acetyl-D-glucosamine 6-phosphate. ATP + N-Acetyl-D-glucosamine <=> ADP + N-Acetyl-D-glucosamine 6-phosphate (R01201, EC 2.7.1.59). Catalysed by N-acetylglucosamine kinase: AHML_06645.
- UDP-glucuronate <=> UDP-D-galacturonate (R01385, EC 5.1.3.6). Catalysed by UDP-glucuronate 4-epimerase: AHML_05150.
- UDP-glucose <=> UDP-alpha-D-galactose (R00291, EC 5.1.3.2). Catalysed by UDP-glucose 4-epimerase: AHML_05955, AHML_21615.
- D-Glucose 1-phosphate => ADP-glucose. ATP + D-Glucose 1-phosphate <=> Diphosphate + ADP-glucose (R00948, EC 2.7.7.27). Catalysed by glucose-1-phosphate adenylyltransferase: AHML_13170, AHML_14535, glgC (AHML_20195).
- alpha-D-Glucose 6-phosphate <=> D-Fructose 6-phosphate (R13199, EC 5.3.1.9). Catalysed by glucose-6-phosphate isomerase: pgi (AHML_00795).
- N-Acetyl-D-glucosamine => N-Acetyl-alpha-D-glucosamine 1-phosphate. N-Acetyl-D-glucosamine + ATP <=> N-Acetyl-alpha-D-glucosamine 1-phosphate + ADP (R08968, EC 2.7.1.162, 2.7.1.-). Catalysed by N-acetylmuramate 1-kinase: AHML_04785.
- D-Fructose => D-Fructose 6-phosphate. ATP + D-Fructose <=> ADP + D-Fructose 6-phosphate (R00760, EC 2.7.1.4). Catalysed by fructokinase: AHML_03975, AHML_16085.

The pathway described above: Biosynthesis of nucleotide sugars - Aeromonas hydrophila ML09-119
KEGG pathway ahy01250
Class: Pathway map

Modules complete in this genome:
- CMP-KDO biosynthesis, ribulose-5P => CMP-KDO (M00063)
- ADP-LDmanHep biosynthesis, sedoheptulose-7P => ADP-LDmanHep (M00064)
- UDP-Glc biosynthesis, Glc => UDP-Glc (M00549)
- Und-P-alpha-L-Ara4N biosynthesis, UDP-Glc => UDP-L-Ara4FN => Und-P-alpha-L-Ara4N (M00761)
- UDP-Gal biosynthesis, Gal => UDP-Gal (M00554)
- dTDP-L-Rha biosynthesis, Glc-1P => dTDP-L-Rha (M00793)
- UDP-GlcNAc biosynthesis, prokaryotes, Fru-6P => UDP-GlcNAc (M00909)
- UDP-MurNAc biosynthesis, Fru-6P => UDP-MurNAc (M00995)
- GDP-L-Fuc biosynthesis, GDP-Man => GDP-L-Fuc (M01016)
- UDP-GlcA/GalA biosynthesis, UDP-Glc => UDP-GlcA => UDP-GalA (M00999)
- UDP-MurNAc biosynthesis, anhMurNAc => UDP-MurNAc (M00996)
- GDP-Man biosynthesis, Fru-6P => GDP-Man (M01000)
